UDP-alpha-D-galactose biosynthesis in an organism or community that the file does not name
Subsystem of ER (cumbof/muODE), a genome-scale metabolic model of an organism or community that the file does not name. It holds 3 reactions and 2 genes.

reaction | equation | compartment | EC | gene rule | PMID
rxn00214_c0: UDPglucose 4-epimerase | UDP-glucose <-> UDP-galactose | cytosol | 5.1.3.2 | CP001107_1_1722 or CP001107_1_2882 | -
rxn00295_c0: UDP-N-acetyl-D-glucosamine 4-epimerase | UDP-N-acetylglucosamine <-> UDP-N-acetyl-D-galactosamine | cytosol | 5.1.3.7 | CP001107_1_1722 | -
rxn02138_c0: dTDPglucose 4-epimerase | dTDPglucose <-> dTDP-galactose | cytosol | 5.1.3.2 | CP001107_1_1722 or CP001107_1_2882 | -

Genes: CP001107_1_1722, CP001107_1_2882